One subsystem of AGORA2 Streptococcus agalactiae GB00654, a genome-scale metabolic model of Streptococcus agalactiae GB00654, version 2.01: 6 reactions and 6 genes.

1. glutamate racemase, EC 5.1.1.3
   D-Glutamate ⇌ L-glutamate  (cytosol)
   Genes: 1154928.3.763.peg

2. L-Alanine Transaminase, EC 2.6.1.2
   2-Oxoglutarate + L-alanine ⇌ L-glutamate + Pyruvate  (cytosol)
   Genes: 1154928.3.684.peg

3. ATP:L-glutamate 1-phosphotransferase
   ATP + L-glutamate + H+ ⇌ ADP + L-Glutamyl 1-phosphate  (cytosol)
   Genes: SAG0337_RS117950 or QOR44_RS08600

4. Glutamine Synthetase, EC 6.3.1.2
   ATP + L-glutamate + Ammonium → ADP + L-glutamine + H+ + phosphate  (cytosol)
   Genes: 1154928.3.601_18.peg

5. glutamate dehydrogenase (NADP), EC 1.4.1.4
   L-glutamate + H2O + NADP+ ⇌ 2-Oxoglutarate + H+ + NADPH + Ammonium  (cytosol)
   Genes: 1154928.3.1599_8.peg

6. 1-pyrroline-5-carboxylate dehydrogenase, EC 1.5.1.12
   1-Pyrroline-5-carboxylate + 2 H2O + NAD+ → L-glutamate + H+ + NADH  (cytosol)

Subsystem: Glutamate metabolism